pyrimidine ribonucleosides salvage II in an organism or community that the file does not name
Subsystem of Oscillatoria-nigro-viridis (paromita98/RECONSTRUCTION-OF-GENOME-SCALE-METABOLIC-MODEL), a genome-scale metabolic model of an organism or community that the file does not name. It holds 5 reactions and 4 genes.

1. Cytidine aminohydrolase, EC 3.5.4.5, 3.5.4.14
   H2O + H+ + Cytidine -> NH3 + Uridine  (cytosol)
   KEGG R01878; MetaNetX MNXR97039

2. Uridine ribohydrolase, EC 3.2.2.3
   H2O + Uridine <-> Uracil + D-Ribose  (cytosol)
   Genes: NC_019729_1_1082062_1083840 or NC_019729_1_2881180_2882694 or NC_019729_1_7024188_7025960 or NC_019729_1_7092509_7094044
   KEGG R01080; MetaNetX MNXR105161

3. Uridine ribohydrolase, EC 3.2.2.3
   H2O + Uridine <-> Uracil + beta-D-Ribofuranose  (cytosol)
   Genes: NC_019729_1_1082062_1083840 or NC_019729_1_2881180_2882694 or NC_019729_1_7024188_7025960 or NC_019729_1_7092509_7094044

4. Deoxycytidine aminohydrolase, EC 3.5.4.5, 3.5.4.14
   H2O + H+ + Deoxycytidine -> NH3 + Deoxyuridine  (cytosol)
   KEGG R02485; MetaNetX MNXR97207

5. 5'-deoxy-5-fluorocytidine aminohydrolase, EC 3.5.4.5, 3.5.4.14
   H2O + H+ + 5'-Deoxy-5-fluorocytidine -> NH3 + Doxifluridine  (cytosol)
   KEGG R08221; MetaNetX MNXR111785